NCI_H226 (SysBioChalmers/EnzymeConstrained_humanModels): Nicotinate and nicotinamide metabolism
Organism: Homo sapiens
30 reactions and 30 genes.

1. HMR_0712, EC 1.1.1.42
   isocitrate + NADP+ => AKG + CO2 + NADPH  (peroxisome)
   Genes: IDH1 or IDH2
   Evidence: PMID 15173171, 10521434

2. HMR_3992, EC 1.6.2.2
   2 ferricytochrome B5 + H+ + NADH <=> 2 ferrocytochrome B5 + NAD+  (cytosol)
   Genes: CYB5R4 or CYB5R3 or CYB5R1 or CYB5R5
   Evidence: PMID 2500149, 6841358, 7294831, 8143727

3. HMR_4263, EC 3.6.1.22
   H2O + NAD+ => AMP + 2 H+ + nicotinamide D-ribonucleotide  (cytosol)
   Genes: NUDT12

4. HMR_4262, EC 2.4.2.12
   nicotinamide D-ribonucleotide + PPi <=> H+ + nicotinamide + PRPP  (cytosol)
   Genes: NAMPT
   Evidence: PMID 12555668, 1443581, 14612543, 4344987, 6176238

5. HMR_7676, EC 2.1.1.1
   nicotinamide + SAM => 1-methylnicotinamide + SAH  (cytosol)
   Genes: NNMT

6. HMR_8791, EC 2.4.2.1
   H+ + nicotinamide + ribose-1-phosphate <=> nicotinamide ribonucleoside + Pi  (cytosol)
   Genes: PNP

7. HMR_4265, EC 2.7.1.22
   ATP + nicotinamide ribonucleoside => ADP + H+ + nicotinamide D-ribonucleotide  (cytosol)
   Genes: NMRK1

8. HMR_4264, EC 3.1.3.5
   H2O + nicotinamide D-ribonucleotide => nicotinamide ribonucleoside + Pi  (cytosol)
   Genes: NT5C2 or NT5C3A or NT5C or NT5E or NT5C3B or NT5M

9. Nicotinamide-Nucleotide Adenylyltransferase, EC 2.7.4.6
   ATP + H+ + nicotinamide D-ribonucleotide => NAD+ + PPi  (cytosol)
   Genes: NMNAT2

10. HMR_4251, EC 2.4.2.19
   2 H+ + PRPP + quinolinate => CO2 + nicotinate ribonucleotide + PPi  (cytosol)
   Genes: QPRT
   Evidence: PMID 17868694

11. HMR_4252, EC 3.1.3.5
   H2O + nicotinate ribonucleotide => nicotinate D-ribonucleoside + Pi  (cytosol)
   Genes: NT5C2 or NT5C3A or NT5C or NT5E or NT5C3B or RBAK or NT5M
   Evidence: PMID 11690631, 17405878, 6284244, 7999131

12. HMR_4253
   ATP + nicotinate D-ribonucleoside => ADP + H+ + nicotinate ribonucleotide  (cytosol)
   Genes: NMRK1

13. HMR_4254, EC 2.4.2.11
   H+ + nicotinate + PRPP <=> nicotinate ribonucleotide + PPi  (cytosol)
   Genes: NAPRT
   Evidence: PMID 17604275

14. HMR_4257, EC 2.7.7.1, 2.7.7.18
   ATP + H+ + nicotinate ribonucleotide <=> deamido-NAD + PPi  (cytosol)
   Genes: NMNAT2 or NMNAT1

15. HMR_4255, EC 3.6.1.22, 3.6.1.9
   deamido-NAD + H2O => AMP + 2 H+ + nicotinate ribonucleotide  (cytosol)
   Genes: NUDT12
   Evidence: PMID 11579996, 11946484

16. HMR_4260, EC 6.3.5.1
   ATP + deamido-NAD + glutamine + H2O => AMP + glutamate + H+ + NAD+ + PPi  (cytosol)
   Genes: NADSYN1
   Evidence: PMID 11947665, 12547821, 2107886

17. HMR_4261, EC 6.3.5.1
   ATP + deamido-NAD + NH3 => AMP + NAD+ + PPi  (cytosol)
   Genes: NADSYN1

18. HMR_4662, EC 2.4.2.1
   nicotinate D-ribonucleoside + Pi => H+ + nicotinate + ribose-1-phosphate  (cytosol)
   Genes: PNP
   Evidence: PMID 2301, 37803

19. HMR_4267, EC 2.7.7.1
   ATP + H+ + nicotinamide D-ribonucleotide => NAD+ + PPi  (mitochondria)
   Genes: NMNAT2 or NMNAT1

20. HMR_4269, EC 2.7.1.23
   ATP + NAD+ => ADP + H+ + NADP+  (cytosol)
   Genes: NADK or NADK2
   Evidence: PMID 11594753

21. HMR_4270, EC 3.1.3.2
   H2O + NADP+ => NAD+ + Pi  (cytosol)
   Genes: ACP1 or PXYLP1 or ACP6

22. HMR_4276, EC 2.7.7.1
   ATP + H+ + nicotinate ribonucleotide <=> deamido-NAD + PPi  (nucleus)
   Genes: NMNAT1

23. HMR_4278, EC 6.3.5.1
   ATP + deamido-NAD + NH3 => AMP + NAD+ + PPi  (nucleus)
   Genes: NADSYN1

24. HMR_7142, EC 3.2.2.5
   H2O + NAD+ => ADP-ribose + H+ + nicotinamide  (extracellular)
   Genes: BST1

25. HMR_7143, EC 3.2.2.5
   H2O + NAD+ => ADP-ribose + H+ + nicotinamide  (cytosol)
   Genes: BST1

26. HMR_7623, EC 2.4.2.31
   [protein]-L-arginine + NAD+ => [protein]-omega-N-(ADP-D-ribosyl)-L-arginine + H+ + nicotinamide  (cytosol)
   Genes: SIRT6

27. HMR_7625, EC 2.4.2.31
   [protein]-L-arginine + H2O + NAD+ => N(omega)-(ADP-D-ribosyl)-L-arginine + nicotinamide  (cytosol)
   Genes: SIRT6

28. HMR_7627, EC 3.2.2.5
   H2O + NADP+ => ADP-ribose-2-phosphate + H+ + nicotinamide  (cytosol)
   Genes: BST1

29. HMR_8788, EC 3.2.2.5
   H2O + NADP+ => ADP-ribose-2-phosphate + H+ + nicotinamide  (extracellular)
   Genes: BST1

30. HMR_8790, EC 2.7.7.1
   ATP + H+ + nicotinamide D-ribonucleotide => NAD+ + PPi  (nucleus)
   Genes: NMNAT1

Genes: IDH1, IDH2, CYB5R4, CYB5R3, CYB5R1, CYB5R5, QPRT, NT5C2, NT5C3A, NT5C, NT5E, NT5C3B, RBAK, NT5M, NMRK1, NAPRT, NUDT12, NMNAT2, NMNAT1, NADSYN1, NAMPT, NADK, NADK2, ACP1, PXYLP1, ACP6, PNP, BST1, SIRT6, NNMT